Carbohydrates and related molecules in an organism or community that the file does not name
Subsystem of C3R12 (sirno/niche_expansion_data), a genome-scale metabolic model of an organism or community that the file does not name. It holds 4 reactions and 2 genes.
The model file names no subsystems; reactions are grouped by the subsystem or pathway that their identifiers have in BiGG, VMH, KEGG or MetaCyc, so a group may be only a fragment of its pathway.

1. Glyoxalate carboligase (GLXCBL), EC 4.1.1.47
   2 Glyoxylate + H+ -> CO2 + 2 Hydroxy 3 oxopropanoate  (cytosol)

2. 2 hydroxy 3 oxopropionate reductase  NAD (HOXPRx), EC 1.1.1, 1.1.1.60
   (R)-Glycerate + NAD+ <-> H+ + NADH + 2 Hydroxy 3 oxopropanoate  (cytosol)
   Genes: SEED_fig_6666666_304729_peg_960

3. Maltodextrin glucosidase  dextrin (MLTG6)
   2 H2O + Dextrin -> 2 D-Glucose  (cytosol)
   Genes: SEED_fig_6666666_304729_peg_1055

4. Salicin 6 phosphate glucohydrolase (S6PG), EC 3.2.1.86
   H2O + Salicin 6-phosphate -> D-Glucose 6-phosphate + 2 Hydroxymethyl phenol  (cytosol)